One subsystem of NP_bin_17_pep (JianfengLiu1/Biohydrogen_GEMs_iMeta), a genome-scale metabolic model of an organism or community that the file does not name: 3 reactions and 3 genes.
The model file names no subsystems; reactions are grouped by the subsystem or pathway that their identifiers have in BiGG, VMH, KEGG or MetaCyc, so a group may be only a fragment of its pathway.

1. N-acetyl-D-mannosamine kinase
   N-Acetyl-D-mannosamine + ATP => N-Acetyl-D-mannosamine 6-phosphate + ADP + H+  (cytosol)
   Genes: NP_bin_17_GM001486

2. Aldose 1-epimerase, EC 5.1.3.3
   Alpha D-glucose <=> D-Glucose  (cytosol)
   Genes: NP_bin_17_GM001214

3. Ribokinase reversible
   ATP + D-Ribose => ADP + Alpha-D-Ribose 5-phosphate + H+  (cytosol)
   Genes: NP_bin_17_GM000104

Subsystem: Carbohydrate Metabolism